De Novo Triacylglycerol Biosynthesis TG(18:0/16:1(9Z)/22:2(13Z,16Z)) (SMP0133143)

Organism: Mus musculus
Category: Metabolite Pathway / Metabolic

Description:
A triglyceride (TG, triacylglycerol, TAG, or triacylglyceride) is an ester derived from glycerol and three fatty acids. Triglycerides are the main constituents of body fat in humans and other animals, as well as vegetable fat. They are also present in the blood to enable the bidirectional transference of adipose fat and blood glucose from the liver, and are a major component of human skin oils. (Wikipedia) De novo biosynthesis of triglycerides is also known as the phosphatidic acid pathway, and it is mainly associated with the liver and adipose tissue. All membrane-localized enzymes are coloured dark green in the image. First, dihydroxyacetone phosphate (or glycerone phosphate) from glycolysis is used by the cytosolic enzyme glycerol-3-phosphate dehydrogenase [NAD(+)] to synthesize sn-glycerol 3-phosphate. Second, the mitochondrial outer membrane enzyme glycerol-3-phosphate acyltransferase esterifies an acyl-group to the sn-1 position of sn-glycerol 3-phosphate to form 1-acyl-sn-glycerol 3-phosphate (lysophosphatidic acid or LPA). The next three steps are localized to the endoplasmic reticulum membrane. The enzyme 1-acyl-sn-glycerol-3-phosphate acyltransferase converts LPA into phosphatidic acid (1,2-diacyl-sn-glycerol 3-phosphate) by esterifying an acyl-group to the sn-2 position of the glycerol backbone. Next, magnesium-dependent phosphatidate phosphatase catalyzes the conversion of phosphatidic acid into diacylglycerol. Last, the enzyme diacylglycerol O-acyltransferase synthesizes triacylglycerol from diacylglycerol and a fatty acyl-CoA.

Proteins:
Glycerol-3-phosphate dehydrogenase [NAD(+)], cytoplasmic (Gpd1, P13707)

Metabolites:
Coenzyme A; DG(18:0/16:1(9Z)/0:0); Dihydroxyacetone phosphate; Docosadienoyl-CoA; Glycerol 3-phosphate; Hydrogen Ion; LysoPA(18:0/0:0); NAD; NADH; PA(18:0/16:1(9Z)); Palmitoleyl-CoA; Phosphate; Stearoyl-CoA; TG(18:0/16:1(9Z)/22:2(13Z,16Z)); Water

Reactions among these elements:
1. Dihydroxyacetone phosphate + NADH => Glycerol 3-phosphate + NAD; catalyst: Glycerol-3-phosphate dehydrogenase [NAD(+)], cytoplasmic (Gpd1)
2. Stearoyl-CoA + Glycerol 3-phosphate => Coenzyme A + LysoPA(18:0/0:0); catalyst: Glycerol-3-phosphate acyltransferase (Gpam), glycerol-3-phosphate acyltransferase
3. LysoPA(18:0/0:0) + Palmitoleyl-CoA => Coenzyme A + PA(18:0/16:1(9Z)); catalyst: 1-Acyl-sn-glycerol-3-phosphate acyltransferase
4. PA(18:0/16:1(9Z)) + Water => DG(18:0/16:1(9Z)/0:0) + Phosphate; catalyst: Phosphatidate phosphatase
5. DG(18:0/16:1(9Z)/0:0) + Docosadienoyl-CoA => TG(18:0/16:1(9Z)/22:2(13Z,16Z)) + Coenzyme A; catalyst: Diacylglycerol O-acyltransferase

References:
PMID 3027100, PMID 3755721, PMID 3015943, PMID 1721057, PMID 16682971, PMID 16141072, PMID 9299423, PMID 14656967, PMID 15367102, PMID 11792863, PMID 11138012, PMID 9789033